One subsystem of Rectum.out.p_ctg.gfa.seq.fa.len.linear.fa.bin.1402 (ParkinsonLab/ChickenGIT_modeling), a genome-scale metabolic model of an organism or community that the file does not name: 3 reactions.

1. Acetate:CoA ligase (AMP-forming), EC 6.2.1.1
   ATP + CoA + Acetate -> PPi + H+ + AMP + Acetyl-CoA  (cytosol)
   KEGG R00235; MetaNetX MNXR95413

2. ATP:acetate adenylyltransferase, EC 6.2.1.1
   ATP + Acetate -> PPi + Acetyl adenylate  (cytosol)
   KEGG R00316; MetaNetX MNXR105307

3. acetyl adenylate:CoA acetyltransferase, EC 6.2.1.1
   CoA + Acetyl adenylate -> H+ + AMP + Acetyl-CoA  (cytosol)
   KEGG R00236; MetaNetX MNXR105304

Subsystem: cis-genanyl-CoA degradation